miBC2022_Adlercreutzia_aquisgranensis_DSM108611-draft (thh32/MiMiC2): 6-gingerol analog biosynthesis (engineered)
Organism: an organism or community that the file does not name
33 reactions and 1 gene.

1. Butanoate:CoA ligase (AMP-forming), EC 6.2.1.3
   ATP + CoA + Butyrate → H+ + AMP + PPi + Butyryl-CoA  (cytosol)
   Genes: NODE_2_length_231501_cov_405.541759_181811_183469

2. Palmitate:CoA ligase (AMP-forming), EC 6.2.1.3
   ATP + CoA + Palmitate → H+ + AMP + PPi + Palmitoyl-CoA  (cytosol)
   Genes: NODE_2_length_231501_cov_405.541759_181811_183469

3. FACOAL140(ISO), EC 6.2.1.3
   ATP + CoA + fa1 → AMP + PPi + fa1coa  (cytosol)
   Genes: NODE_2_length_231501_cov_405.541759_181811_183469

4. FACOAL150(anteiso), EC 6.2.1.3
   ATP + CoA + fa4 → AMP + PPi + fa4coa  (cytosol)
   Genes: NODE_2_length_231501_cov_405.541759_181811_183469

5. FACOAL150(ISO), EC 6.2.1.3
   ATP + CoA + fa3 → AMP + PPi + fa3coa  (cytosol)
   Genes: NODE_2_length_231501_cov_405.541759_181811_183469

6. FACOAL160(ISO), EC 6.2.1.3
   ATP + CoA + fa6 → AMP + PPi + fa6coa  (cytosol)
   Genes: NODE_2_length_231501_cov_405.541759_181811_183469

7. FACOAL170(anteiso), EC 6.2.1.3
   ATP + CoA + fa12 → AMP + PPi + fa12coa  (cytosol)
   Genes: NODE_2_length_231501_cov_405.541759_181811_183469

8. FACOAL170(ISO), EC 6.2.1.3
   ATP + CoA + fa11 → AMP + PPi + fa11coa  (cytosol)
   Genes: NODE_2_length_231501_cov_405.541759_181811_183469

9. acyl-coenzyme A ligase, EC 6.2.1.3
   ATP + CoA + Myristic acid → H+ + AMP + PPi + Myristoyl-CoA  (cytosol)
   Genes: NODE_2_length_231501_cov_405.541759_181811_183469

10. fatty-acid-CoA ligase (decanoate transport via vectoral Co-A coupling), EC 6.2.1.3
   ATP [cytosol] + CoA [cytosol] + H+ [extracellular space] + Decanoate [extracellular space] → 2 H+ [cytosol] + AMP [cytosol] + PPi [cytosol] + Decanoyl-CoA [cytosol]
   Genes: NODE_2_length_231501_cov_405.541759_181811_183469

11. fatty-acid-CoA ligase (dodecanoate transport via vectoral Co-A coupling), EC 6.2.1.3
   ATP [cytosol] + CoA [cytosol] + H+ [extracellular space] + ddca [extracellular space] → 2 H+ [cytosol] + AMP [cytosol] + PPi [cytosol] + Lauroyl-CoA [cytosol]
   Genes: NODE_2_length_231501_cov_405.541759_181811_183469

12. fatty-acid-CoA ligase (tetradecanoate transport via vectoral Co-A coupling), EC 6.2.1.3
   ATP [cytosol] + CoA [cytosol] + H+ [extracellular space] + Myristic acid [extracellular space] → 2 H+ [cytosol] + AMP [cytosol] + PPi [cytosol] + Myristoyl-CoA [cytosol]
   Genes: NODE_2_length_231501_cov_405.541759_181811_183469

13. fatty-acid-CoA ligase (tetradecenoate transport via vectoral Co-A coupling), EC 6.2.1.3
   ATP [cytosol] + CoA [cytosol] + H+ [extracellular space] + tetradecenoate [extracellular space] → H+ [cytosol] + AMP [cytosol] + PPi [cytosol] + Tetradecenoyl-CoA [cytosol]
   Genes: NODE_2_length_231501_cov_405.541759_181811_183469

14. fatty-acid-CoA ligase (hexadecanoate transport via vectoral Co-A coupling), EC 6.2.1.3
   ATP [cytosol] + CoA [cytosol] + H+ [extracellular space] + Palmitate [extracellular space] → 2 H+ [cytosol] + AMP [cytosol] + PPi [cytosol] + Palmitoyl-CoA [cytosol]
   Genes: NODE_2_length_231501_cov_405.541759_181811_183469

15. fatty-acid-CoA ligase (hexadecenoate transport via vectoral Co-A coupling), EC 6.2.1.3
   ATP [cytosol] + CoA [cytosol] + H+ [extracellular space] + hexadecenoate [extracellular space] → H+ [cytosol] + AMP [cytosol] + PPi [cytosol] + Hexadecenoyl-CoA [cytosol]
   Genes: NODE_2_length_231501_cov_405.541759_181811_183469

16. fatty-acid-CoA ligase (octadecanoate transport via vectoral Co-A coupling), EC 6.2.1.3
   ATP [cytosol] + CoA [cytosol] + H+ [extracellular space] + ocdca [extracellular space] → 2 H+ [cytosol] + AMP [cytosol] + PPi [cytosol] + strcoa [cytosol]
   Genes: NODE_2_length_231501_cov_405.541759_181811_183469

17. fatty-acid-CoA ligase (octadecenoate transport via vectoral Co-A coupling), EC 6.2.1.3
   ATP [cytosol] + CoA [cytosol] + H+ [extracellular space] + octadecenoate [extracellular space] → H+ [cytosol] + AMP [cytosol] + PPi [cytosol] + Octadecenoyl-CoA [cytosol]
   Genes: NODE_2_length_231501_cov_405.541759_181811_183469

18. fatty-acid-CoA ligase (hexanoate transport via vectoral Co-A coupling), EC 6.2.1.3
   ATP [cytosol] + CoA [cytosol] + H+ [extracellular space] + Hexanoate [extracellular space] → 2 H+ [cytosol] + AMP [cytosol] + PPi [cytosol] + Hexanoyl-CoA [cytosol]
   Genes: NODE_2_length_231501_cov_405.541759_181811_183469

19. fatty-acid-CoA ligase (octanoate transport via vectoral Co-A coupling), EC 6.2.1.3
   ATP [cytosol] + CoA [cytosol] + H+ [extracellular space] + octanoate [extracellular space] → 2 H+ [cytosol] + AMP [cytosol] + PPi [cytosol] + Octanoyl-CoA [cytosol]
   Genes: NODE_2_length_231501_cov_405.541759_181811_183469

20. octanoyl-CoA ligase, EC 6.2.1.3
   ATP + CoA + octanoate → H+ + AMP + PPi + Octanoyl-CoA  (cytosol)
   Genes: NODE_2_length_231501_cov_405.541759_181811_183469

21. fatty-acid--CoA ligase (octadecynoate), EC 6.2.1.3
   ATP + CoA + octadecynoate → AMP + PPi + Octadecynoyl-CoA  (cytosol)
   Genes: NODE_2_length_231501_cov_405.541759_181811_183469

22. acyl-coenzyme A ligase, EC 6.2.1.3
   ATP + CoA + ocdca → H+ + AMP + PPi + strcoa  (cytosol)
   Genes: NODE_2_length_231501_cov_405.541759_181811_183469

23. acyl-coenzyme A ligase, EC 6.2.1.3
   ATP + CoA + ddca → H+ + AMP + PPi + Lauroyl-CoA  (cytosol)
   Genes: NODE_2_length_231501_cov_405.541759_181811_183469

24. fatty-acid--CoA ligase (decanoate), peroxisomal, EC 6.2.1.3
   ATP + CoA + Decanoate → H+ + AMP + PPi + Decanoyl-CoA  (cytosol)
   Genes: NODE_2_length_231501_cov_405.541759_181811_183469

25. fatty-acid--CoA ligase (Iso-C16:1), EC 6.2.1.3
   ATP + CoA + Fatty acid (Iso-C16:1) ⇌ H+ + AMP + PPi + Iso-C16:1 CoA  (cytosol)
   Genes: NODE_2_length_231501_cov_405.541759_181811_183469

26. fatty-acid--CoA ligase (anteiso-C17:1), EC 6.2.1.3
   ATP + CoA + Fatty acid (Anteiso-C17:1) ⇌ H+ + AMP + PPi + Anteiso-C17:1 CoA  (cytosol)
   Genes: NODE_2_length_231501_cov_405.541759_181811_183469

27. fatty-acid--CoA ligase (Iso-C17:1), EC 6.2.1.3
   ATP + CoA + Fatty acid (Iso-C17:1) ⇌ H+ + AMP + PPi + Iso-C17:1 CoA  (cytosol)
   Genes: NODE_2_length_231501_cov_405.541759_181811_183469

28. fatty-acid--CoA ligase (Iso-C14:0), EC 6.2.1.3
   ATP + CoA + fa1 → AMP + PPi + Iso-C14:0 CoA  (cytosol)
   Genes: NODE_2_length_231501_cov_405.541759_181811_183469

29. fatty-acid--CoA ligase (anteiso-C15:0), EC 6.2.1.3
   ATP + CoA + fa4 → AMP + PPi + Anteiso-C15:0 CoA  (cytosol)
   Genes: NODE_2_length_231501_cov_405.541759_181811_183469

30. fatty-acid--CoA ligase (Iso-C15:0), EC 6.2.1.3
   ATP + CoA + fa3 → AMP + PPi + Iso-C15:0 CoA  (cytosol)
   Genes: NODE_2_length_231501_cov_405.541759_181811_183469

31. fatty-acid--CoA ligase (Iso-C16:0), EC 6.2.1.3
   ATP + CoA + fa6 → AMP + PPi + Iso-C16:0 CoA  (cytosol)
   Genes: NODE_2_length_231501_cov_405.541759_181811_183469

32. fatty-acid--CoA ligase (Iso-C17:0), EC 6.2.1.3
   ATP + CoA + fa11 → AMP + PPi + Iso-C17:0 CoA  (cytosol)
   Genes: NODE_2_length_231501_cov_405.541759_181811_183469

33. acyl coa transferase (c18:1(c9)), EC 6.2.1.3
   ATP + CoA + Oleate → H+ + AMP + PPi + cis-octadec-9-enoyl-coa  (cytosol)
   Genes: NODE_2_length_231501_cov_405.541759_181811_183469